Glutamate metabolism in Dietzia cinnamea NBRC 102147
Subsystem of AGORA2 Dietzia cinnamea NBRC 102147, a genome-scale metabolic model of Dietzia cinnamea NBRC 102147, version 2.01. It holds 7 reactions and 12 genes.

reaction | equation | compartment | EC | gene rule | PMID
glutamate racemase | D-Glutamate ⇌ L-glutamate | cytosol | 5.1.1.3 | DCI01S_RS12975 | -
Glutamine Synthetase | ATP + L-glutamate + Ammonium → ADP + L-glutamine + H+ + phosphate | cytosol | 6.3.1.2 | DCI01S_RS15390 or DCI01S_RS13930 or DCI01S_RS11150 | -
glutaminase | L-glutamine + H2O → L-glutamate + Ammonium | cytosol | 1.4.1.13, 1.4.7.1, 3.5.1.2, 3.5.1.38, 4.3.3.6, 6.3.4.2, 6.3.5.2, 6.3.5.4, 6.3.5.5 | DCI01S_RS04625 or DCI01S_RS00545 | -
Glutamate Decarboxylase | L-glutamate + H+ → 4-Aminobutanoate + CO2 | cytosol | 4.1.1.15 | DCI01S_RS12815 | -
glutamate dehydrogenase (NAD) | L-glutamate + H2O + NAD+ → 2-Oxoglutarate + H+ + NADH + Ammonium | cytosol | 1.4.1.4 | DCI01S_RS00365 | -
glutamate dehydrogenase (NADP) | L-glutamate + H2O + NADP+ ⇌ 2-Oxoglutarate + H+ + NADPH + Ammonium | cytosol | 1.4.1.4 | DCI01S_RS00365 or DCI01S_RS09335 | -
L-Glutamate:NADP+ oxidoreductase (transaminating) | 2 L-glutamate + NADP+ ⇌ 2-Oxoglutarate + L-glutamine + H+ + NADPH | cytosol | 1.4.1.13 | (DCI01S_RS02820 or DCI01S_RS12635) and DCI01S_RS02825 | -